One subsystem of Burkholderia.gladioli_3_model (LanCong07/maize), a genome-scale metabolic model of Burkholderia gladioli: 13 reactions and 1 gene.
The model file names no subsystems; reactions are grouped by the subsystem or pathway that their identifiers have in BiGG, VMH, KEGG or MetaCyc, so a group may be only a fragment of its pathway.

1. FMN reductase, EC 1.5.1.-, 1.5.1.36, 1.5.1.39, 1.5.1.41, 1.5.1.42
   FMN C17H19N4O9P + H+ + NADH => Reduced FMN + NAD+  (cytosol)

2. Isopentenyl-diphosphate D-isomerase, EC 5.3.3.2
   Isopentenyl diphosphate <=> Dimethylallyl diphosphate  (cytosol)

3. Dimethylallyltranstransferase, EC 2.5.1.1
   Dimethylallyl diphosphate + Isopentenyl diphosphate => Geranyl diphosphate + Diphosphate  (cytosol)

4. Geranyltranstransferase, EC 2.5.1.10
   Geranyl diphosphate + Isopentenyl diphosphate => Farnesyl diphosphate + Diphosphate  (cytosol)

5. Octaprenyl pyrophosphate synthase, EC 2.5.1.90
   Farnesyl diphosphate + 5 Isopentenyl diphosphate => All-trans-Octaprenyl diphosphate + 5 Diphosphate  (cytosol)

6. 1,4-dihydroxy-2-naphthoate octaprenyltransferase
   1,4-Dihydroxy-2-naphthoate + All-trans-Octaprenyl diphosphate => 2-Demethylmenaquinone 8 + CO2 + H+ + Diphosphate  (cytosol)

7. NAD kinase, EC 2.7.1.23
   ATP + NAD+ => ADP + H+ + NADP+  (cytosol)

8. Naphthoate synthase, EC 4.1.3.36
   O-Succinylbenzoyl-CoA => CoA + 1,4-Dihydroxy-2-naphthoate  (cytosol)

9. Porphobilinogen synthase, EC 4.2.1.24
   2 5-Amino-4-oxopentanoate => 2 H2O + H+ + Porphobilinogen  (cytosol)

10. Uroporphyrinogen-III synthase, EC 4.2.1.75
   Hydroxymethylbilane => H2O + Uroporphyrinogen III  (cytosol)

11. Uroporphyrinogen methyltransferase, EC 2.1.1.107
   2 S-Adenosyl-L-methionine + Uroporphyrinogen III => 2 S-Adenosyl-L-homocysteine + Dihydrosirohydrochlorin + H+  (cytosol)
   Genes: bin4_fa_3

12. Sirohydrochlorin dehydrogenase (NAD), EC 1.3.1.76
   Dihydrosirohydrochlorin + NAD+ => H+ + NADH + Sirohydrochlorin  (cytosol)
   Genes: bin4_fa_3

13. Sirohydrochlorin ferrochelatase, EC 4.99.1.4
   Fe2+ + Sirohydrochlorin => 3 H+ + Siroheme  (cytosol)
   Genes: bin4_fa_3

Subsystem: Cofactor and Prosthetic Group Biosynthesis